# Thiamine metabolism - Mycoplasmoides gallisepticum WI01_2001.043-13-2P
KEGG pathway mgw00730
Organism: Mycoplasmoides gallisepticum WI01_2001.043-13-2P (Prokaryotes > Bacteria > Mycoplasmatota > Mycoplasmoides)
Projected from a reference pathway through KEGG orthologs, so not all of it need apply to this organism.
Class: Metabolism > Metabolism of cofactors and vitamins

## Reactions
* Adenylyl-[sulfur-carrier protein] => Thiocarboxy-[sulfur-carrier protein]. [Enzyme]-S-sulfanylcysteine + Adenylyl-[sulfur-carrier protein] + Reduced acceptor <=> AMP + Thiocarboxy-[sulfur-carrier protein] + [Enzyme]-cysteine + Acceptor (R07461, EC 2.8.1.4). Catalysed by tRNA uracil 4-sulfurtransferase: thiI (HFMG01WIA_3660).
* Thiamin monophosphate => Thiamine. Thiamin monophosphate + H2O <=> Thiamine + Orthophosphate (R02135, EC 3.1.3.100). Catalysed by ribosome biogenesis GTPase / thiamine phosphate phosphatase: rsgA (HFMG01WIA_4808).
* Thiamin diphosphate => Thiamin monophosphate. Thiamin diphosphate + H2O <=> Thiamin monophosphate + Orthophosphate (R00615, EC 3.6.1.-). Catalysed by ribosome biogenesis GTPase / thiamine phosphate phosphatase: rsgA.
* Thiamin diphosphate => Thiamin triphosphate. Thiamin diphosphate + ADP <=> Thiamin triphosphate + AMP (R11319, EC 2.7.4.3). Catalysed by adenylate kinase: adk (HFMG01WIA_0463).
* D-Glyceraldehyde 3-phosphate + Pyruvate => 1-Deoxy-D-xylulose 5-phosphate. Pyruvate + D-Glyceraldehyde 3-phosphate <=> 1-Deoxy-D-xylulose 5-phosphate + CO2 (R05636, EC 2.2.1.7). Catalysed by 1-deoxy-D-xylulose-5-phosphate synthase: HFMG01WIA_2635.
